# Cardiolipin Biosynthesis CL(18:3(9Z,12Z,15Z)/18:3(9Z,12Z,15Z)/20:1(11Z)/20:1(11Z)) (SMP0099848, PW100871)

Organism: Drosophila melanogaster
Category: Metabolite Pathway / Metabolic

## Reactions and transport
1. NADH + Dihydroxyacetone phosphate + Hydrogen Ion => NAD + Glycerol 3-phosphate; catalyst: Glycerol-3-phosphate dehydrogenase [NAD(+)], cytoplasmic (Gpdh)
2. alpha-Linolenoyl-CoA + Glycerol 3-phosphate => Coenzyme A + LPA(18:3(9Z,12Z,15Z)/0:0); catalyst: BcDNA.GH07066 (mino)
3. alpha-Linolenoyl-CoA + LPA(18:3(9Z,12Z,15Z)/0:0) => Coenzyme A + PA(18:3(9Z,12Z,15Z)/18:3(9Z,12Z,15Z)); catalyst: 1-acyl-sn-glycerol-3-phosphate acyltransferase (Agpat1)
4. Transport: PA(18:3(9Z,12Z,15Z)/18:3(9Z,12Z,15Z)) [Mitochondrial Outer Membrane] => PA(18:3(9Z,12Z,15Z)/18:3(9Z,12Z,15Z)) [Mitochondrial Inner Membrane]
5. Cytidine triphosphate + PA(18:3(9Z,12Z,15Z)/18:3(9Z,12Z,15Z)) => CDP-DG(18:3(9Z,12Z,15Z)/18:3(9Z,12Z,15Z)) + Pyrophosphate; catalyst: Phosphatidate cytidylyltransferase (CdsA-RA); EC 2.7.7.41
6. CDP-DG(18:3(9Z,12Z,15Z)/18:3(9Z,12Z,15Z)) + Glycerol 3-phosphate => Cytidine monophosphate + PGP(18:3(9Z,12Z,15Z)/18:3(9Z,12Z,15Z)); catalyst: CDP-diacylglycerol--glycerol-3-phosphate 3-phosphatidyltransferase (PL D); EC 2.7.8.5
7. Water + PGP(18:3(9Z,12Z,15Z)/18:3(9Z,12Z,15Z)) => PG(18:3(9Z,12Z,15Z)/18:3(9Z,12Z,15Z)) + Phosphate; catalyst: Phosphatidylglycerophosphatase and protein-tyrosine phosphatase 1 (PTPMT1)
8. PG(18:3(9Z,12Z,15Z)/18:3(9Z,12Z,15Z)) + CDP-DG(20:1(11Z)/20:1(11Z)) => Cytidine monophosphate + CL(18:3(9Z,12Z,15Z)/18:3(9Z,12Z,15Z)/20:1(11Z)/20:1(11Z)); catalyst: Probable cardiolipin synthase (CMP-forming) (CLS)

## Linked pathways
Glycolysis via Dihydroxyacetone phosphate

## Proteins
Phosphatidate cytidylyltransferase (CdsA-RA, B6IDT4); BcDNA.GH07066 (mino, Q9Y137); 1-acyl-sn-glycerol-3-phosphate acyltransferase (Agpat1, Q9VYJ4); Glycerol-3-phosphate dehydrogenase [NAD(+)], cytoplasmic (Gpdh, Q9VML0); CDP-diacylglycerol--glycerol-3-phosphate 3-phosphatidyltransferase (PL D, Q9VE36); Phosphatidylglycerophosphatase and protein-tyrosine phosphatase 1 (PTPMT1, Q9VCI6); Probable cardiolipin synthase (CMP-forming) (CLS, Q9VBN4)

## Metabolites
CDP-DG(18:3(9Z,12Z,15Z)/18:3(9Z,12Z,15Z)); CDP-DG(20:1(11Z)/20:1(11Z)); CL(18:3(9Z,12Z,15Z)/18:3(9Z,12Z,15Z)/20:1(11Z)/20:1(11Z)); Coenzyme A; Cytidine monophosphate; Cytidine triphosphate; Dihydroxyacetone phosphate; Glycerol 3-phosphate; Hydrogen Ion; LPA(18:3(9Z,12Z,15Z)/0:0); NAD; NADH; PA(18:3(9Z,12Z,15Z)/18:3(9Z,12Z,15Z)); PG(18:3(9Z,12Z,15Z)/18:3(9Z,12Z,15Z)); PGP(18:3(9Z,12Z,15Z)/18:3(9Z,12Z,15Z)); Phosphate; Pyrophosphate; Water; alpha-Linolenoyl-CoA

## Description
Cardiolipin (CL) is an important component of the inner mitochondrial membrane where it constitutes about 20% of the total lipid composition. It is essential for the optimal function of numerous enzymes that are involved in mitochondrial energy metabolism (Wikipedia). Cardiolipin biosynthesis occurs mainly in the mitochondria, but there also exists an alternative synthesis route for CDP-diacylglycerol that takes place in the endoplasmic reticulum. This second route may supplement this pathway. All membrane-localized enzymes are coloured dark green in the image. First, dihydroxyacetone phosphate (or glycerone phosphate) from glycolysis is used by the cytosolic enzyme glycerol-3-phosphate dehydrogenase [NAD(+)] to synthesize sn-glycerol 3-phosphate. Second, the mitochondrial outer membrane enzyme glycerol-3-phosphate acyltransferase esterifies an acyl-group to the sn-1 position of sn-glycerol 3-phosphate to form 1-acyl-sn-glycerol 3-phosphate (lysophosphatidic acid or LPA). Third, the enzyme 1-acyl-sn-glycerol-3-phosphate acyltransferase converts LPA into phosphatidic acid (PA or 1,2-diacyl-sn-glycerol 3-phosphate) by esterifying an acyl-group to the sn-2 position of the glycerol backbone. PA is then transferred to the inner mitochondrial membrane to continue cardiolipin synthesis. Fourth, magnesium-dependent phosphatidate cytidylyltransferase catalyzes the conversion of PA into CDP-diacylglycerol. Fifth, CDP-diacylglycerol--glycerol-3-phosphate 3-phosphatidyltransferase synthesizes phosphatidylglycerophosphate (PGP). Sixth, phosphatidylglycerophosphatase and protein-tyrosine phosphatase dephosphorylates PGP to form phosphatidylglycerol (PG). Last, cardiolipin synthase catalyzes the synthesis of cardiolipin by transferring a phosphatidyl group from a second CDP-diacylglycerol to PG. It requires a divalent metal cation cofactor.

## References
PMID 21676256, PMID 22409430, PMID 21985965, PMID 10731132, PMID 12537568, PMID 12537572